Alternate Carbon and Nitrogen source, Amines and Polyamines Metabolism in an organism or community that the file does not name
Subsystem of SRR9206312.asm1 (Gibbons-Lab/2021_microbiome_course_data), a genome-scale metabolic model of an organism or community that the file does not name. It holds 6 reactions and 1 gene.
The model file names no subsystems; reactions are grouped by the subsystem or pathway that their identifiers have in BiGG, VMH, KEGG or MetaCyc, so a group may be only a fragment of its pathway.

1. Betaine-aldehyde dehydrogenase (BETALDHy), EC 1.2.1.8
   Betaine aldehyde + H2O + NADP+ → Glycine betaine + 2 H+ + NADPH  (cytosol)
   Rhea 30067, 30068; KEGG R02566; MetaNetX MNXR96238

2. CHOLINE-SULFATASE-RXN (CHOLSH), EC 3.1.6.6
   Choline sulfate + H2O → Choline + H+ + Sulfate  (cytosol)
   Genes: k141_24_38
   Rhea 20820, 20821; KEGG R01028; MetaNetX MNXR96704

3. Carnitine 3 dehydrogenase (CRNDH)
   L-Carnitine + NAD+ → 3 dehydrocarnitine + H+ + NADH  (cytosol)

4. 3 oxoacid CoA transferase  Succinyl CoA dehydrocarnitine (OCOAT4)
   3 dehydrocarnitine + Succinyl-CoA → 3 dehydrocarnitine coenzyme A + Succinate  (cytosol)

5. Glycine betaine CoA C acetyltransferase (GLYBACT1r)
   CoA + 3 dehydrocarnitine coenzyme A ⇌ Acetyl-CoA + Glycine betaine coenzyme A  (cytosol)

6. Glycine betaine CoA thioesterase (GLYBCOAT)
   Glycine betaine coenzyme A + H2O → CoA + Glycine betaine + H+  (cytosol)